Path2Models BMID000000141396: Porphyrin and chlorophyll metabolism
Organism: Liberibacter asiaticus (strain psy62)
12 reactions and 11 genes.
The model assigns no subsystems; reactions are grouped by the KEGG pathway of their KEGG reaction, so a group may be only a fragment of its pathway. Arrows are two-way because the pipeline did not curate directions.

reaction | equation | compartment | EC | gene rule | PMID
succinyl-CoA:glycine C-succinyltransferase (decarboxylating) | H(+) + glycine + succinyl-CoA(5-) ⇌ CoA + CO(2) + 5-aminolevulinate | intracellular | 2.3.1.37 | CLIBASIA_02455 | -
5-aminolevulinate hydro-lyase (adding 5-aminolevulinate and cyclizing; porphobilinogen-forming) | H(+) + 2 H2O + porphobilinogen(1-) ⇌ 2 5-aminolevulinate | intracellular | 4.2.1.24 | CLIBASIA_01185 | -
coproporphyrinogen-III:S-adenosyl-L-methionine oxidoreductase(decarboxylating) | 2 CO(2) + 2 5'-deoxyadenosine + protoporphyrinogen(2-) + 2 L-methionine zwitterion ⇌ 2 S-adenosyl-L-methionine + coproporphyrinogen III(4-) | intracellular | 1.3.99.22 | CLIBASIA_02575 or CLIBASIA_04875 | -
Coproporphyrinogen:oxygen oxidoreductase(decarboxylating) | 2 H(+) + dioxygen + coproporphyrinogen III(4-) ⇌ 2 CO(2) + 2 H2O + protoporphyrinogen(2-) | intracellular | 1.3.3.3 | CLIBASIA_04875 or CLIBASIA_02575 | -
Uroporphyrinogen-III carboxy-lyase | 4 H(+) + uroporphyrinogen III(8-) ⇌ 4 CO(2) + coproporphyrinogen III(4-) | intracellular | 4.1.1.37 | CLIBASIA_03515 | -
Uroporphyrinogen I carboxy-lyase | 4 H(+) + uroporphyrinogen I ⇌ 4 CO(2) + coproporphyrinogen I | intracellular | 4.1.1.37 | CLIBASIA_03515 | -
protoheme IX farnesyltransferase | H2O + heme b + Farnesyl diphosphate ⇌ diphosphate(3-) + ferroheme o | intracellular | 2.5.1.- | CLIBASIA_01225 | -
L-glutamate:tRNA(Glu) ligase (AMP-forming) | ATP + L-glutamate + tRNA(Glu) ⇌ diphosphate(3-) + AMP + L-glutamyl-tRNA(Glu) | intracellular | 6.1.1.17, 6.1.1.24 | CLIBASIA_05095 | -
protoheme ferro-lyase (protoporphyrin-forming) | 2 H(+) + heme b ⇌ Fe(2+) + Protoporphyrin | intracellular | 4.99.1.1 | CLIBASIA_00425 | -
Fe(II):oxygen oxidoreductase | 4 H(+) + 4 Fe(2+) + dioxygen ⇌ 4 Fe(3+) + 2 H2O | intracellular | 1.16.3.1 | CLIBASIA_03035 | -
Hydroxymethylbilane hydro-lyase(cyclizing) | H2O + uroporphyrinogen III(8-) ⇌ preuroporphyrinogen(8-) | intracellular | 4.2.1.75 | CLIBASIA_04685 | -
porphobilinogen:(4-[2-carboxyethyl]-3-[carboxymethyl]pyrrol-2-yl)methyltransferase (hydrolysing) | H2O + 4 porphobilinogen(1-) ⇌ 4 NH4(+) + preuroporphyrinogen(8-) | intracellular | 2.5.1.61, 4.2.1.24, 4.3.1.8 | CLIBASIA_04695 | -

Genes: CLIBASIA_02455, CLIBASIA_02575, CLIBASIA_04875, CLIBASIA_01225, CLIBASIA_00425, CLIBASIA_03035, CLIBASIA_03515, CLIBASIA_04685, CLIBASIA_04695, CLIBASIA_01185, CLIBASIA_05095